Cardiolipin Biosynthesis CL(16:1(9Z)/12:0/16:1(9Z)/12:0) (SMP0672613)

Organism: Escherichia coli K-12
Category: Metabolite Pathway / Metabolic
Propagated by homology from SMP0631159

Summary:
Phospholipids are membrane components in E. coli. The major phospholipids of E. coli are phosphatidylethanolamine, phosphatidylglycerol, and cardiolipin. All phospholipids contain sn-glycerol-3-phosphate esterified with fatty acids at the sn-1 and sn-2 positions. The reaction starts from a glycerone phosphate (dihydroxyacetone phosphate) produced in glycolysis. The glycerone phosphate is transformed into an sn-glycerol 3-phosphate (glycerol 3 phosphate) by NADPH-driven glycerol-3-phosphate dehydrogenase. sn-Glycerol 3-phosphate is transformed to a 1-acyl-sn-glycerol 3-phosphate (lysophosphatidic acid). This can be achieved by an sn-glycerol-3-phosphate acyltransferase that interacts either with a long-chain acyl-CoA or with an acyl-[acp]. The 1-acyl-sn-glycerol 3-phosphate is transformed into a 1,2-diacyl-sn-glycerol 3-phosphate (phosphatidic acid) through a 1-acylglycerol-3-phosphate O-acyltransferase. This compound is then converted into a CPD-diacylglycerol through a CTP phosphatidate cytididyltransferase. CPD-diacylglycerol can be transformed either into an L-1-phosphatidylserine or an L-1-phosphatidylglycerol-phosphate through a phosphatidylserine synthase or a phosphatidylglycerophosphate synthase, respectively. The L-1-phosphatidylserine transforms into L-1-phosphatidylethanolamine through a phosphatidylserine decarboxylase. On the other hand, L-1-phosphatidylglycerol-phosphate gets transformed into an L-1-phosphatidyl-glycerol through a phosphatidylglycerophosphatase. These 2 products combine to produce a cardiolipin and an ethanolamine. The L-1 phosphatidyl-glycerol can also interact with cardiolipin synthase resulting in a glycerol and a cardiolipin.

References:
PMID 8041620, PMID 9278503, PMID 16738553, PMID 10074094, PMID 6251087, PMID 6997313, PMID 1557036, PMID 2995358